One subsystem of AGORA2 Cutibacterium acnes HL063PA1, a genome-scale metabolic model of Cutibacterium acnes HL063PA1, version 2.01: 9 reactions and 15 genes.

reaction | equation | compartment | EC | gene rule | PMID
inositol 2 dehydrogenase | myo-inositol + NAD+ → 2-Inosose + H+ + NADH | cytosol | 1.1.1.18 | (HMPREF9611_RS06785 or HMPREF9611_RS06755 or WP_002516633.1 or HMPREF9611_RS06770) or WP_002534310.1 | -
2-Inosose dehydratase | 2-Inosose → D-2,3-Diketo 4-deoxy-epi-inositol + H2O | cytosol | 4.2.1.44 | HMPREF9611_RS06760 or WP_002516737.1 | -
D-2,3-Diketo 4-deoxy-epi-inositol dehydratase | D-2,3-Diketo 4-deoxy-epi-inositol + H2O → 2-deoxy-5-keto-D-gluconic acid + H+ | cytosol | 3.7.1 | HMPREF9611_RS06805 | -
5-deoxy-glucuronate isomerase (EC 5.3.1.-) | 5-Deoxy glucuronic acid ⇌ 2-deoxy-5-keto-D-gluconic acid | cytosol | 5.3.1.30 | HMPREF9611_RS06810 or WP_002516676.1 | -
2-Deoxy-5-Keto-D-gluconate kinase | ATP + 2-deoxy-5-keto-D-gluconic acid → ADP + 6-phosphonato-5-dehydro-2-deoxy-D-gluconate(3-) + H+ | cytosol | 2.7.1.92 | HMPREF9611_RS06820 and (HMPREF9611_RS06810 or WP_002516676.1) | -
2-Deoxy-5-keto-D-gluconate 6-phosphate aldolase | 6-phosphonato-5-dehydro-2-deoxy-D-gluconate(3-) → Dihydroxyacetone phosphate + 3-oxopropanoate | cytosol | 4.1.2.29 | HMPREF9611_RS06815 | -
D-2,3-Dikety 4-deoxy-epi-inisitol dehydratase | D-2,3-Diketo 4-deoxy-epi-inositol + H2O → 5-Deoxy glucuronic acid + H+ | cytosol | 3.7.1.22 | HMPREF9611_RS06805 or HMPREF9611_RS06985 | -
myo-Inositol-hexakisphosphate 6-phosphohydrolase | H2O + myo-inositol hexakisphosphate(12-) ⇌ myo-inositol 1,3,4,5,6-pentakisphosphate(10-) + phosphate | cytosol | - | HMPREF9611_RS10645 | -
ATP:1-phosphatidyl-1D-myo-inositol-4-phosphate 5-phosphotransferase | ATP + 1-phosphatidyl-1D-myo-inositol 4-phosphate(3-) ⇌ ADP + H+ + phosphatidylinositol 4,5-bisphosphate | cytosol | - | WP_002516811.1 | -

Subsystem: Inositol phosphate metabolism